A KEGG organism pathway
Organism: Erythrobacter sp. KY5 (Prokaryotes > Bacteria > Alphaproteobacteria > Erythrobacter)
Projected from a reference pathway through KEGG orthologs, so not all of it need apply to this organism.
Only part of this genome's gene assignments is listed here.

Reaction sequence 1 (genes listed for only part of it)
Step 1: Geranylgeranyl diphosphate => Prephytoene diphosphate. 2 Geranylgeranyl diphosphate <=> Diphosphate + Prephytoene diphosphate (R02065, EC 2.5.1.32). Catalysed by 15-cis-phytoene synthase: CD351_10280, CD351_14895.
Step 2: Prephytoene diphosphate => 15-cis-Phytoene. Prephytoene diphosphate <=> Diphosphate + 15-cis-Phytoene (R04218, EC 2.5.1.32). Catalysed by 15-cis-phytoene synthase: CD351_10280, CD351_14895.
Step 3: 15-cis-Phytoene => 15,9'-dicis-Phytofluene. Reaction R09653.
Step 4: 15,9'-dicis-Phytofluene => 9,15,9'-tricis-zeta-Carotene. Reaction R09654.
Step 5: 9,15,9'-tricis-zeta-Carotene => 9,9'-dicis-zeta-Carotene. Reaction R09655.
Step 6: 9,9'-dicis-zeta-Carotene => 7,9,9'-tricis-Neurosporene. Reaction R09656.
Step 7: 7,9,9'-tricis-Neurosporene => 7,9,7',9'-tetracis-Lycopene. Reaction R09658.
Step 8: 7,9,7',9'-tetracis-Lycopene => Lycopene. Reaction R07512.
Step 9: From the product of step 2: 15-cis-Phytoene => all-trans-Phytofluene. 15-cis-Phytoene + Acceptor <=> all-trans-Phytofluene + Reduced acceptor (R09692, EC 1.3.99.28, 1.3.99.29, 1.3.99.31). Catalysed by phytoene desaturase: CD351_14885.
Step 10: all-trans-Phytofluene => all-trans-zeta-Carotene. all-trans-Phytofluene + Acceptor <=> all-trans-zeta-Carotene + Reduced acceptor (R04787, EC 1.3.99.28, 1.3.99.29, 1.3.99.31). Catalysed by phytoene desaturase: CD351_14885.
Step 11: all-trans-zeta-Carotene => all-trans-Neurosporene. all-trans-zeta-Carotene + Reduced acceptor + Oxygen <=> all-trans-Neurosporene + 2 H2O + Acceptor (R04798, EC 1.3.99.26, 1.3.99.28, 1.3.99.31). Catalysed by phytoene desaturase: CD351_14885.
Step 12: all-trans-Neurosporene => Lycopene. all-trans-Neurosporene + Reduced acceptor + Oxygen <=> Lycopene + Acceptor + 2 H2O (R04800, EC 1.3.99.26, 1.3.99.31). Catalysed by phytoene desaturase: CD351_14885.

Reaction sequence 2
Step 1: Lycopene => 1-Hydroxy-1,2-dihydrolycopene. Lycopene + H2O <=> 1-Hydroxy-1,2-dihydrolycopene (R07519, EC 4.2.1.131). Catalysed by carotenoid 1,2-hydratase: CD351_13850.
Step 2: 1-Hydroxy-1,2-dihydrolycopene => 3,4-Dehydrorhodopin. 1-Hydroxy-1,2-dihydrolycopene + Acceptor <=> 3,4-Dehydrorhodopin + Reduced acceptor (R07520, EC 1.3.99.27). Catalysed by 1-hydroxycarotenoid 3,4-desaturase: CD351_13855.
Step 3: 3,4-Dehydrorhodopin => Anhydrorhodovibrin. 3,4-Dehydrorhodopin + S-Adenosyl-L-methionine <=> Anhydrorhodovibrin + S-Adenosyl-L-homocysteine (R07521, EC 2.1.1.210). Catalysed by demethylspheroidene O-methyltransferase: CD351_13860.
Step 4: Anhydrorhodovibrin => Rhodovibrin. Anhydrorhodovibrin + H2O <=> Rhodovibrin (R07522, EC 4.2.1.131). Catalysed by carotenoid 1,2-hydratase: CD351_13850.
Step 5: Rhodovibrin <=> Hydroxyspirilloxanthin (R07523, EC 1.3.99.27). Catalysed by 1-hydroxycarotenoid 3,4-desaturase: CD351_13855.
Step 6: Hydroxyspirilloxanthin => Spirilloxanthin. Hydroxyspirilloxanthin + S-Adenosyl-L-methionine <=> Spirilloxanthin + S-Adenosyl-L-homocysteine (R07524, EC 2.1.1.210). Catalysed by demethylspheroidene O-methyltransferase: CD351_13860.

Reaction sequence 3
Step 1: beta-Carotene => Echinenone. beta-Carotene + 2 Reduced acceptor + 2 Oxygen <=> Echinenone + 2 Acceptor + 3 H2O (R05345, EC 1.14.99.63). Catalysed by beta-carotene/zeaxanthin 4-ketolase: CD351_13650.
Step 2: Echinenone => Canthaxanthin. Echinenone + 2 Reduced acceptor + 2 Oxygen <=> Canthaxanthin + 2 Acceptor + 3 H2O (R07563, EC 1.14.99.63). Catalysed by beta-carotene/zeaxanthin 4-ketolase: CD351_13650.
Step 3: Canthaxanthin => Phoenicoxanthin. Canthaxanthin + 2 Reduced ferredoxin + H+ + Oxygen <=> Phoenicoxanthin + 2 Oxidized ferredoxin + H2O (R07568, EC 1.14.15.24). Catalysed by beta-carotene 3-hydroxylase: CD351_13645.
Step 4: Phoenicoxanthin => Astaxanthin. Phoenicoxanthin + 2 Reduced ferredoxin + H+ + Oxygen <=> Astaxanthin + 2 Oxidized ferredoxin + H2O (R07572, EC 1.14.15.24). Catalysed by beta-carotene 3-hydroxylase: CD351_13645.

Reaction sequence 4
Step 1: Lycopene <=> gamma-Carotene (R05341, EC 5.5.1.19). Catalysed by lycopene beta-cyclase: crtY (CD351_14880).
Step 2: gamma-Carotene <=> beta-Carotene (R03824, EC 5.5.1.19). Catalysed by lycopene beta-cyclase: crtY.
Step 3: beta-Carotene => beta-Cryptoxanthin. beta-Carotene + 2 Reduced ferredoxin + H+ + Oxygen <=> beta-Cryptoxanthin + 2 Oxidized ferredoxin + H2O (R07558, EC 1.14.15.24). Catalysed by beta-carotene 3-hydroxylase: CD351_13645.
Step 4: beta-Cryptoxanthin => Zeaxanthin. beta-Cryptoxanthin + 2 Reduced ferredoxin + H+ + Oxygen <=> Zeaxanthin + 2 Oxidized ferredoxin + H2O (R07559, EC 1.14.15.24). Catalysed by beta-carotene 3-hydroxylase: CD351_13645.

Reaction sequence 5 (genes listed for only part of it)
Step 1: Lycopene => gamma-Carotene. Reaction R05341 (crtY), as in step 1 of reaction sequence 4.
Step 2: gamma-Carotene => 1'-Hydroxy-gamma-carotene. gamma-Carotene + H2O <=> 1'-Hydroxy-gamma-carotene (R07516, EC 4.2.1.131). Catalysed by carotenoid 1,2-hydratase: CD351_13850.
Step 3: 1'-Hydroxy-gamma-carotene => 1'-Hydroxy-1',2'-dihydro-beta,psi-caroten-4'-one. Reaction R12752.
Step 4: 1'-Hydroxy-1',2'-dihydro-beta,psi-caroten-4'-one => Thiothece-474. 1'-Hydroxy-1',2'-dihydro-beta,psi-caroten-4'-one + S-Adenosyl-L-methionine <=> Thiothece-474 + S-Adenosyl-L-homocysteine (R12753, EC 2.1.1.210). Catalysed by demethylspheroidene O-methyltransferase: CD351_13860.
Step 5: Thiothece-474 => Okenone. Reaction R07849.

Reaction sequence 6 (genes listed for only part of it)
Step 1: Lycopene => delta-Carotene. Reaction R06963.
Step 2: delta-Carotene <=> alpha-Carotene (R06962, EC 5.5.1.19). Catalysed by lycopene beta-cyclase: crtY.
Step 3: alpha-Carotene => Zeinoxanthin. alpha-Carotene + 2 Reduced ferredoxin + H+ + Oxygen <=> Zeinoxanthin + 2 Oxidized ferredoxin + H2O (R07530, EC 1.14.15.24). Catalysed by beta-carotene 3-hydroxylase: CD351_13645.
Step 4: Zeinoxanthin => Lutein. Reaction R07531.

Further reactions
  Prephytoene diphosphate => 15-cis-Phytoene. Prephytoene diphosphate <=> all-trans-Phytoene + Diphosphate (R07270, EC 2.5.1.32). Catalysed by 15-cis-phytoene synthase: CD351_10280, CD351_14895.
  all-trans-Neurosporene <=> beta-Zeacarotene (R04801, EC 5.5.1.19). Catalysed by lycopene beta-cyclase: crtY.
  beta-Zeacarotene <=> 7,8-Dihydro-beta-carotene (R07856, EC 5.5.1.19). Catalysed by lycopene beta-cyclase: crtY.
  all-trans-Neurosporene => Chloroxanthin. all-trans-Neurosporene + H2O <=> Chloroxanthin (R07532, EC 4.2.1.131). Catalysed by carotenoid 1,2-hydratase: CD351_13850.
  Chloroxanthin => 3,4-Dihydrospheroidene. Chloroxanthin + S-Adenosyl-L-methionine <=> 3,4-Dihydrospheroidene + S-Adenosyl-L-homocysteine (R07533, EC 2.1.1.210). Catalysed by demethylspheroidene O-methyltransferase: CD351_13860.
  Chloroxanthin <=> Demethylspheroidene (R07534, EC 1.3.99.27). Catalysed by 1-hydroxycarotenoid 3,4-desaturase: CD351_13855.
  Demethylspheroidene => Spheroidene. Demethylspheroidene + S-Adenosyl-L-methionine <=> Spheroidene + S-Adenosyl-L-homocysteine (R07535, EC 2.1.1.210). Catalysed by demethylspheroidene O-methyltransferase: CD351_13860.
  Spheroidene => Hydroxyspheroidene. Spheroidene + H2O <=> Hydroxyspheroidene (R07536, EC 4.2.1.131). Catalysed by carotenoid 1,2-hydratase: CD351_13850.
  Spheroidenone => Hydroxyspheroidenone. Spheroidenone + H2O <=> Hydroxyspheroidenone (R07539, EC 4.2.1.131). Catalysed by carotenoid 1,2-hydratase: CD351_13850.
  1-Hydroxy-1,2-dihydrolycopene => 3,4-Dihydroanhydrorhodovibrin. 1-Hydroxy-1,2-dihydrolycopene + S-Adenosyl-L-methionine <=> 3,4-Dihydroanhydrorhodovibrin + S-Adenosyl-L-homocysteine (R07527, EC 2.1.1.210). Catalysed by demethylspheroidene O-methyltransferase: CD351_13860.
  3,4-Dihydroanhydrorhodovibrin => 3',4'-Dihydrorhodovibrin. 3,4-Dihydroanhydrorhodovibrin + H2O <=> 3',4'-Dihydrorhodovibrin (R07528, EC 4.2.1.131). Catalysed by carotenoid 1,2-hydratase: CD351_13850.
  3',4'-Dihydrorhodovibrin => 3,4,3',4'-Tetrahydrospirilloxanthin. 3',4'-Dihydrorhodovibrin + S-Adenosyl-L-methionine <=> 3,4,3',4'-Tetrahydrospirilloxanthin + S-Adenosyl-L-homocysteine (R07529, EC 2.1.1.210). Catalysed by demethylspheroidene O-methyltransferase: CD351_13860.
  Chlorobactene => Hydroxychlorobactene. Chlorobactene + H2O <=> Hydroxychlorobactene (R07543, EC 4.2.1.131). Catalysed by carotenoid 1,2-hydratase: CD351_13850.
  (3R,2'S)-Myxol 2'-alpha-L-fucoside => (3S,2'S)-4-Ketomyxol 2'-alpha-L-fucoside. (3R,2'S)-Myxol 2'-alpha-L-fucoside + 2 Reduced acceptor + 2 Oxygen <=> (3S,2'S)-4-Ketomyxol 2'-alpha-L-fucoside + 2 Acceptor + 3 H2O (R07557, EC 1.14.99.64). Catalysed by beta-carotene/zeaxanthin 4-ketolase: CD351_13650.
  1'-Hydroxy-gamma-carotene <=> 1'-Hydroxytorulene (R07517, EC 1.14.99.-). Catalysed by 1-hydroxycarotenoid 3,4-desaturase: CD351_13855.
  alpha-Cryptoxanthin => Lutein. alpha-Cryptoxanthin + 2 Reduced ferredoxin + H+ + Oxygen <=> Lutein + 2 Oxidized ferredoxin + H2O (R07851, EC 1.14.15.24). Catalysed by beta-carotene 3-hydroxylase: CD351_13645.
  Echinenone => 3'-Hydroxyechinenone. Echinenone + 2 Reduced ferredoxin + H+ + Oxygen <=> 3'-Hydroxyechinenone + 2 Oxidized ferredoxin + H2O (R07561, EC 1.14.15.24). Catalysed by beta-carotene 3-hydroxylase: CD351_13645.
  3'-Hydroxyechinenone => Phoenicoxanthin. 3'-Hydroxyechinenone + 2 Reduced acceptor + 2 Oxygen <=> Phoenicoxanthin + 2 Acceptor + 3 H2O (R07566, EC 1.14.99.64). Catalysed by beta-carotene/zeaxanthin 4-ketolase: CD351_13650.
  3'-Hydroxyechinenone => Adonixanthin. 3'-Hydroxyechinenone + 2 Reduced ferredoxin + H+ + Oxygen <=> Adonixanthin + 2 Oxidized ferredoxin + H2O (R07569, EC 1.14.15.24). Catalysed by beta-carotene 3-hydroxylase: CD351_13645.
  Adonixanthin => Astaxanthin. Adonixanthin + 2 Reduced acceptor + 2 Oxygen <=> Astaxanthin + 2 Acceptor + 3 H2O (R07573, EC 1.14.99.64). Catalysed by beta-carotene/zeaxanthin 4-ketolase: CD351_13650.
  Echinenone => 3-Hydroxyechinenone. Echinenone + 2 Reduced ferredoxin + H+ + Oxygen <=> 3-Hydroxyechinenone + 2 Oxidized ferredoxin + H2O (R07562, EC 1.14.15.24). Catalysed by beta-carotene 3-hydroxylase: CD351_13645.
  3-Hydroxyechinenone => Phoenicoxanthin. 3-Hydroxyechinenone + 2 Reduced acceptor + 2 Oxygen <=> Phoenicoxanthin + 2 Acceptor + 3 H2O (R07567, EC 1.14.99.63). Catalysed by beta-carotene/zeaxanthin 4-ketolase: CD351_13650.
  3-Hydroxyechinenone => Adonixanthin. 3-Hydroxyechinenone + 2 Reduced ferredoxin + H+ + Oxygen <=> Adonixanthin + 2 Oxidized ferredoxin + H2O (R07570, EC 1.14.15.24). Catalysed by beta-carotene 3-hydroxylase: CD351_13645.
  Zeaxanthin => Adonixanthin. Zeaxanthin + 2 Reduced acceptor + 2 Oxygen <=> Adonixanthin + 2 Acceptor + 3 H2O (R07571, EC 1.14.99.64). Catalysed by beta-carotene/zeaxanthin 4-ketolase: CD351_13650.
  beta-Cryptoxanthin => 3'-Hydroxyechinenone. beta-Cryptoxanthin + 2 Reduced acceptor + 2 Oxygen <=> 3'-Hydroxyechinenone + 2 Acceptor + 3 H2O (R07564, EC 1.14.99.63). Catalysed by beta-carotene/zeaxanthin 4-ketolase: CD351_13650.
  beta-Cryptoxanthin => 3-Hydroxyechinenone. beta-Cryptoxanthin + 2 Reduced acceptor + 2 Oxygen <=> 3-Hydroxyechinenone + 2 Acceptor + 3 H2O (R07565, EC 1.14.99.64). Catalysed by beta-carotene/zeaxanthin 4-ketolase: CD351_13650.

The pathway described above: Carotenoid biosynthesis - Erythrobacter sp. KY5
KEGG pathway erk00906
Class: Metabolism > Metabolism of terpenoids and polyketides

Modules complete in this genome
  Lycopene biosynthesis, geranylgeranyl-PP => lycopene (M00097)
  Spirilloxanthin biosynthesis, bacteria, lycopene => spirilloxanthin (M01039)
  Astaxanthin biosynthesis, beta-carotene => astaxanthin (M01044)
  Zeaxanthin biosynthesis, lycopene => beta-carotene => zeaxanthin (M01045)
